Cardiolipin Biosynthesis CL(20:2(11Z,14Z)/16:0/16:0/18:0) (SMP0298669, PW304312)

Organism: Mus musculus
Category: Metabolite Pathway / Metabolic
Propagated by homology from PW222320

Summary
Cardiolipin (CL) is an important component of the inner mitochondrial membrane where it constitutes about 20% of the total lipid composition. It is essential for the optimal function of numerous enzymes that are involved in mitochondrial energy metabolism (Wikipedia). Cardiolipin biosynthesis occurs mainly in the mitochondria, but there also exists an alternative synthesis route for CDP-diacylglycerol that takes place in the endoplasmic reticulum. This second route may supplement this pathway. All membrane-localized enzymes are coloured dark green in the image. First, dihydroxyacetone phosphate (or glycerone phosphate) from glycolysis is used by the cytosolic enzyme glycerol-3-phosphate dehydrogenase [NAD(+)] to synthesize sn-glycerol 3-phosphate. Second, the mitochondrial outer membrane enzyme glycerol-3-phosphate acyltransferase esterifies an acyl-group to the sn-1 position of sn-glycerol 3-phosphate to form 1-acyl-sn-glycerol 3-phosphate (lysophosphatidic acid or LPA). Third, the enzyme 1-acyl-sn-glycerol-3-phosphate acyltransferase converts LPA into phosphatidic acid (PA or 1,2-diacyl-sn-glycerol 3-phosphate) by esterifying an acyl-group to the sn-2 position of the glycerol backbone. PA is then transferred to the inner mitochondrial membrane to continue cardiolipin synthesis. Fourth, magnesium-dependent phosphatidate cytidylyltransferase catalyzes the conversion of PA into CDP-diacylglycerol. Fifth, CDP-diacylglycerol--glycerol-3-phosphate 3-phosphatidyltransferase synthesizes phosphatidylglycerophosphate (PGP). Sixth, phosphatidylglycerophosphatase and protein-tyrosine phosphatase dephosphorylates PGP to form phosphatidylglycerol (PG). Last, cardiolipin synthase catalyzes the synthesis of cardiolipin by transferring a phosphatidyl group from a second CDP-diacylglycerol to PG. It requires a divalent metal cation cofactor.

Proteins
Glycerol-3-phosphate dehydrogenase [NAD(+)], cytoplasmic (Gpd1, P13707); Glycerol-3-phosphate dehydrogenase [NAD(+)], cytoplasmic (Gpd1, Q5DTS5); 1-Acyl-sn-glycerol-3-phosphate acyltransferase epsilon (Agpat5, Q9D1E8); 1-acyl-sn-glycerol-3-phosphate acyltransferase epsilon (Agpat5, Q8CGN6); Phosphatidate cytidylyltransferase 2 (Cds2, Q99L43); Phosphatidate cytidylyltransferase 2 (Cds2, Q6NSU1); CDP-diacylglycerol--glycerol-3-phosphate 3-phosphatidyltransferase, mitochondrial (Pgs1, Q8BHF7); CDP-diacylglycerol--glycerol-3-phosphate 3-phosphatidyltransferase, mitochondrial (Pgs1, Q8R4R7); Phosphatidylglycerophosphatase and protein-tyrosine phosphatase 1 (Ptpmt1, Q66GT5); Phosphatidylglycerophosphatase and protein-tyrosine phosphatase 1 (Ptpmt1, Q9D622); Glycerol-3-phosphate acyltransferase; Cardiolipin synthase

Genes in the diagram
Gpam, Crls1

Metabolites
CDP-DG(16:0/18:0); Coenzyme A; Cytidine monophosphate; Cytidine triphosphate; Dihydroxyacetone phosphate; Eicosadienoyl-CoA; Glycerol 3-phosphate; Hydrogen Ion; LysoPA(20:2(11Z,14Z)/0:0); NAD; NADH; PA(20:2(11Z,14Z)/16:0); PG(16:0/16:0); Phosphate; Pyrophosphate; Water

Reactions among these elements
1. Dihydroxyacetone phosphate + NADH => Glycerol 3-phosphate + NAD; catalyst: Glycerol-3-phosphate dehydrogenase [NAD(+)], cytoplasmic (Gpd1)
2. Eicosadienoyl-CoA + Glycerol 3-phosphate => Coenzyme A + LysoPA(20:2(11Z,14Z)/0:0); catalyst: Glycerol-3-phosphate acyltransferase (Gpam)

References
PMID 3027100, PMID 3755721, PMID 3015943, PMID 1721057, PMID 16682971, PMID 16141072